Cardiolipin Biosynthesis CL(a-13:0/i-18:0/i-22:0/a-15:0) (SMP0047479, PW048385)

Organism: Homo sapiens
Category: Disease

Reactions and transport:
1. NADH + Dihydroxyacetone phosphate + Hydrogen Ion => NAD + Glycerol 3-phosphate; enzyme: Glycerol-3-phosphate dehydrogenase [NAD(+)], cytoplasmic (GPD1)
2. Anteisotridecanoyl-CoA + Glycerol 3-phosphate => Coenzyme A + LPA(a-13:0/0:0); enzyme: Glycerol-3-phosphate acyltransferase 1, mitochondrial (GPAM)
3. Isooctadecanoyl-CoA + LPA(a-13:0/0:0) => Coenzyme A + PA(a-13:0/i-18:0); enzyme: 1-acyl-sn-glycerol-3-phosphate acyltransferase epsilon (AGPAT5)
4. Cytidine triphosphate + PA(a-13:0/i-18:0) => CDP-DG(a-13:0/i-18:0) + Pyrophosphate; enzyme: Phosphatidate cytidylyltransferase 2 (CDS2); EC 2.7.7.41
5. CDP-DG(a-13:0/i-18:0) + Glycerol 3-phosphate => Cytidine monophosphate + PGP(a-13:0/i-18:0); enzyme: CDP-diacylglycerol--glycerol-3-phosphate 3-phosphatidyltransferase, mitochondrial (PGS1); EC 2.7.8.5
6. Water + PGP(a-13:0/i-18:0) => PG(a-13:0/i-18:0) + Phosphate; enzyme: Phosphatidylglycerophosphatase and protein-tyrosine phosphatase 1 (PTPMT1)
7. PG(a-13:0/i-18:0) + CDP-DG(i-22:0/a-15:0) => Cytidine monophosphate + CL(a-13:0/i-18:0/i-22:0/a-15:0); enzyme: Cardiolipin synthase (CRLS1)

Linked pathways:
Glycolysis via Dihydroxyacetone phosphate

Proteins:
Phosphatidate cytidylyltransferase 2 (CDS2, O95674); Cardiolipin synthase (CRLS1, Q9UJA2); CDP-diacylglycerol--glycerol-3-phosphate 3-phosphatidyltransferase, mitochondrial (PGS1, Q32NB8); Glycerol-3-phosphate acyltransferase 1, mitochondrial (GPAM, Q9HCL2); Glycerol-3-phosphate dehydrogenase [NAD(+)], cytoplasmic (GPD1, P21695); Phosphatidylglycerophosphatase and protein-tyrosine phosphatase 1 (PTPMT1, Q8WUK0); 1-acyl-sn-glycerol-3-phosphate acyltransferase epsilon (AGPAT5, Q9NUQ2)

Metabolites:
Anteisotridecanoyl-CoA; CDP-DG(a-13:0/i-18:0); CDP-DG(i-22:0/a-15:0); CL(a-13:0/i-18:0/i-22:0/a-15:0); Coenzyme A; Cytidine monophosphate; Cytidine triphosphate; Dihydroxyacetone phosphate; Glycerol 3-phosphate; Hydrogen Ion; Isooctadecanoyl-CoA; LPA(a-13:0/0:0); NAD; NADH; PA(a-13:0/i-18:0); PG(a-13:0/i-18:0); PGP(a-13:0/i-18:0); Phosphate; Pyrophosphate; Water

Description:
Cardiolipin (CL) is an important component of the inner mitochondrial membrane where it constitutes about 20% of the total lipid composition. It is essential for the optimal function of numerous enzymes that are involved in mitochondrial energy metabolism. (Wikipedia) Cardiolipin biosynthesis occurs mainly in the mitochondria, but there also exists an alternative synthesis route for CDP-diacylglycerol that takes place in the endoplasmic reticulum. This second route may supplement this pathway. All membrane-localized enzymes are coloured dark green in the image. First, dihydroxyacetone phosphate (or glycerone phosphate) from glycolysis is used by the cytosolic enzyme glycerol-3-phosphate dehydrogenase [NAD(+)] to synthesize sn-glycerol 3-phosphate. Second, the mitochondrial outer membrane enzyme glycerol-3-phosphate acyltransferase esterifies an acyl-group to the sn-1 position of sn-glycerol 3-phosphate to form 1-acyl-sn-glycerol 3-phosphate (lysophosphatidic acid or LPA). Third, the enzyme 1-acyl-sn-glycerol-3-phosphate acyltransferase converts LPA into phosphatidic acid (PA or 1,2-diacyl-sn-glycerol 3-phosphate) by esterifying an acyl-group to the sn-2 position of the glycerol backbone. PA is then transferred to the inner mitochondrial membrane to continue cardiolipin synthesis. Fourth, magnesium-dependent phosphatidate cytidylyltransferase catalyzes the conversion of PA into CDP-diacylglycerol. Fifth, CDP-diacylglycerol--glycerol-3-phosphate 3-phosphatidyltransferase synthesizes phosphatidylglycerophosphate (PGP). Sixth, phosphatidylglycerophosphatase and protein-tyrosine phosphatase dephosphorylates PGP to form phosphatidylglycerol (PG). Last, cardiolipin synthase catalyzes the synthesis of cardiolipin by transferring a phosphatidyl group from a second CDP-diacylglycerol to PG. It requires a divalent metal cation cofactor. Newly synthesized cardiolipins undergo remodeling, a process carried out by the enzyme tafazzin. A mutated tafazzin gene disrupts this post-synthetic remodeling and causes Barth syndrome (BTHS), an X-linked human disease (PMID: 16973164). BTHS patients seem to lack acyl specificity and consequently, many potential cardiolipin species can exist (PMID: 16226238).

References:
PMID 16678169, PMID 21173190, PMID 22409430, PMID 18238778, PMID 16460752, PMID 24549054, PMID 7772607, PMID 14702039, PMID 17974005